Ribosome - Synechococcus sp. NB0720_010
KEGG pathway syno03010
Organism: Synechococcus sp. NB0720_010 (Prokaryotes > Bacteria > Cyanobacteriota > Synechococcus)
Genes are placed on KEGG's reference pathway by orthology. The organism may not use every step.
Only part of this genome's gene assignments is listed here.
Class: Genetic Information Processing > Translation

[Genes]
rplA (LY254_09325): large subunit ribosomal protein L1 [K02863]
rplJ (LY254_09330): large subunit ribosomal protein L10 [K02864]
rplK (LY254_09320): large subunit ribosomal protein L11 [K02867]
rplN (LY254_06200): large subunit ribosomal protein L14 [K02874]
rplO (LY254_06165): large subunit ribosomal protein L15 [K02876]
rplP (LY254_06215): large subunit ribosomal protein L16 [K02878]
rplQ (LY254_06130): large subunit ribosomal protein L17 [K02879]
rplR (LY254_06175): large subunit ribosomal protein L18 [K02881]
rplT (LY254_08500): large subunit ribosomal protein L20 [K02887]
rplU (LY254_11095): large subunit ribosomal protein L21 [K02888]
rplV (LY254_06225): large subunit ribosomal protein L22 [K02890]
rplX (LY254_06195): large subunit ribosomal protein L24 [K02895]
rpmA (LY254_11090): large subunit ribosomal protein L27 [K02899]
rpmB (LY254_02030): large subunit ribosomal protein L28 [K02902]
rpmC (LY254_06210): large subunit ribosomal protein L29 [K02904]
rplC (LY254_06250): large subunit ribosomal protein L3 [K02906]
rpmE (LY254_06110): large subunit ribosomal protein L31 [K02909]
rpmF (LY254_02715): large subunit ribosomal protein L32 [K02911]
rpmG (LY254_01680): large subunit ribosomal protein L33 [K02913]
rpmH (LY254_04865): large subunit ribosomal protein L34 [K02914]
rpmI (LY254_08505): large subunit ribosomal protein L35 [K02916]
rpmJ (LY254_06150): large subunit ribosomal protein L36 [K02919]
rplE (LY254_06190): large subunit ribosomal protein L5 [K02931]
rplL (LY254_09335): large subunit ribosomal protein L7/L12 [K02935]
rplI (LY254_09100): large subunit ribosomal protein L9 [K02939]
LY254_00300: S1 RNA-binding domain-containing protein [K02945]
rpsK (LY254_06140): small subunit ribosomal protein S11 [K02948]
rpsL (LY254_06680): small subunit ribosomal protein S12 [K02950]
rpsM (LY254_06145): small subunit ribosomal protein S13 [K02952]
rpsN (LY254_05435): small subunit ribosomal protein S14 [K02954]
rpsO (LY254_01035): small subunit ribosomal protein S15 [K02956]
rpsP (LY254_11505): small subunit ribosomal protein S16 [K02959]
rpsQ (LY254_06205): small subunit ribosomal protein S17 [K02961]
rpsR (LY254_01675): small subunit ribosomal protein S18 [K02963]
rpsS (LY254_06230): small subunit ribosomal protein S19 [K02965]
rpsB (LY254_01275): small subunit ribosomal protein S2 [K02967]
rpsU (LY254_05630): small subunit ribosomal protein S21 [K02970]
rpsC (LY254_06220): small subunit ribosomal protein S3 [K02982]
rpsD (LY254_04965): small subunit ribosomal protein S4 [K02986]
rpsE (LY254_06170): small subunit ribosomal protein S5 [K02988]
rpsF (LY254_08645): small subunit ribosomal protein S6 [K02990]
rpsG (LY254_06685): small subunit ribosomal protein S7 [K02992]
rpsH (LY254_06185): small subunit ribosomal protein S8 [K02994]
rpsI (LY254_06115): small subunit ribosomal protein S9 [K02996]
